One subsystem of Lactobacillus johnsonii strain UMNLJ94 (Tjmoutinho/Lactobacillus), a genome-scale metabolic model of Lactobacillus johnsonii: 8 reactions and 7 genes.
The model file names no subsystems; reactions are grouped by the subsystem or pathway that their identifiers have in BiGG, VMH, KEGG or MetaCyc, so a group may be only a fragment of its pathway.

reaction | equation | compartment | EC | gene rule | PMID
sn-Glycero-3-phosphocholine glycerophosphohydrolase | H2O + Glycerophosphocholine => H+ + Glycerol-3-phosphate + Choline | cytosol | 3.1.4.2, 3.1.4.46 | 33959_._347_._peg_._48 or 33959_._347_._peg_._686 | -
sn-Glycerol-3-phosphate:NADP+ 2-oxidoreductase | NADP + Glycerol-3-phosphate <=> NADPH + H+ + Glycerone-phosphate | cytosol | 1.1.1.94 | 33959_._347_._peg_._811 or 33959_._347_._peg_._811 | -
sn-Glycerol-3-phosphate:NAD+ 2-oxidoreductase | NAD + Glycerol-3-phosphate <=> NADH + H+ + Glycerone-phosphate | cytosol | 1.1.1.8, 1.1.1.94 | 33959_._347_._peg_._811 or 33959_._347_._peg_._811 | -
sn-Glycero-3-phosphoethanolamine glycerophosphohydrolase | H2O + Glycerophosphoethanolamine <=> H+ + Glycerol-3-phosphate + Aminoethanol | cytosol | 3.1.4.2, 3.1.4.46 | 33959_._347_._peg_._48 or 33959_._347_._peg_._686 | -
CTP:sn-glycerol-3-phosphate cytidylyltransferase | CTP + Glycerol-3-phosphate <=> PPi + CDPglycerol | cytosol | 2.7.7.39 | 33959_._347_._peg_._640 | -
ethanolamine ammonia-lyase (acetaldehyde-forming) | Aminoethanol <=> NH3 + Acetaldehyde | cytosol | 4.3.1.7 | 33959_._347_._peg_._1880 | -
ATP:choline phosphotransferase | ATP + Choline <=> ADP + H+ + Phosphocholine | cytosol | 2.7.1.32 | 33959_._347_._peg_._1823 | -
CTP:ethanolamine-phosphate cytidylyltransferase | CTP + Phosphoethanolamine <=> PPi + CDPethanolamine | cytosol | 2.7.7.14 | 33959_._347_._peg_._875 | -

Genes: 33959_._347_._peg_._1880, 33959_._347_._peg_._811, 33959_._347_._peg_._48, 33959_._347_._peg_._686, 33959_._347_._peg_._875, 33959_._347_._peg_._1823, 33959_._347_._peg_._640

Subsystem: Glycerophospholipid metabolism